One subsystem of Core_model_1_0_0_alpha (Subasree514/Flux_Simulations), a genome-scale metabolic model of an organism or community that the file does not name: 19 reactions.

reaction | equation | compartment | EC | gene rule | PMID
ALANINE--TRNA-LIGASE-RXN:Alanine--tRNA ligase | ATP + H+ + L-ALPHA-ALANINE + ALA_tRNAs => Charged ALA tRNAs + PPi + AMP | cytoplasm | 6.1.1.7 | - | -
ARGININE--TRNA-LIGASE-RXN:Arginine--tRNA ligase | H+ + ARG_tRNAs + ATP + L-Arginine => Charged ARG tRNAs + PPi + AMP | cytoplasm | 6.1.1.19 | - | -
ASPARAGINE--TRNA-LIGASE-RXN:Asparagine--tRNA ligase | L-Asparagine + H+ + ATP + ASN_tRNAs => AMP + PPi + Charged ASN tRNAs | cytoplasm | 6.1.1.22 | - | -
ASPARTATE--TRNA-LIGASE-RXN:Aspartate--tRNA ligase | ATP + H+ + ASP_tRNAs + L-ASPARTATE => PPi + Charged ASP tRNAs + AMP | cytoplasm | 6.1.1.12 | - | -
CYSTEINE--TRNA-LIGASE-RXN:Cysteine--tRNA ligase | ATP [cytoplasm] + Charged CYS tRNAs [cytoplasm] + L-Cysteine [cytoplasm] + H+ [plastid] => PPi [cytoplasm] + AMP [cytoplasm] + Charged CYS tRNAs [cytoplasm] | several | 6.1.1.4 | - | -
GLUTAMINE--TRNA-LIGASE-RXN:Glutamine--tRNA ligase | L-Glutamine + H+ + ATP + GLN_tRNAs => PPi + Charged GLN tRNAs + AMP | cytoplasm | 6.1.1.18 | - | -
GLYCINE--TRNA-LIGASE-RXN:Glycine--tRNA ligase | ATP + GLY_tRNAs + Glycine + H+ => Charged GLY tRNAs + PPi + AMP | cytoplasm | 6.1.1.14 | - | -
HISTIDINE--TRNA-LIGASE-RXN:Histidine--tRNA ligase | H+ + L-Histidine + ATP + HIS_tRNAs => AMP + Charged HIS tRNAs + PPi | cytoplasm | 6.1.1.21 | - | -
ISOLEUCINE--TRNA-LIGASE-RXN:Isoleucine--tRNA ligase | ATP + ILE_tRNAs + H+ + L-Isoleucine => Charged ILE tRNAs + PPi + AMP | cytoplasm | 6.1.1.5 | - | -
LEUCINE--TRNA-LIGASE-RXN:Leucine--tRNA ligase | H+ + L-Leucine + ATP + LEU_tRNAs => Charged LEU tRNAs + PPi + AMP | cytoplasm | 6.1.1.4 | - | -
LYSINE--TRNA-LIGASE-RXN:Lysine--tRNA ligase | H+ + ATP + LYS_tRNAs + L-Lysine => Charged LYS tRNAs + PPi + AMP | cytoplasm | 6.1.1.6 | - | -
METHIONINE--TRNA-LIGASE-RXN:Methionine--tRNA ligase | H+ + L-Methionine + ATP + MET_tRNAs => PPi + Charged MET tRNAs + AMP | cytoplasm | 6.1.1.10 | - | -
PHENYLALANINE--TRNA-LIGASE-RXN:Phenylalanine--tRNA ligase | L-Phenylalanine + H+ + ATP + PHE_tRNAs => PPi + Charged PHE tRNAs + AMP | cytoplasm | 6.1.1.20 | - | -
PROLINE--TRNA-LIGASE-RXN:Proline--tRNA ligase | L-Proline [cytoplasm] + ATP [cytoplasm] + Charged PRO tRNAs [cytoplasm] + H+ [plastid] => AMP [cytoplasm] + Charged PRO tRNAs [cytoplasm] + PPi [cytoplasm] | several | 6.1.1.4 | - | -
SERINE--TRNA-LIGASE-RXN:Serine--tRNA ligase | H+ + ATP + L-Serine + SER_tRNAs => Charged SER tRNAs + PPi + AMP | cytoplasm | 6.1.1.11 | - | -
THREONINE--TRNA-LIGASE-RXN:Threonine--tRNA ligase | H+ + ATP + THR_tRNAs + L-Threonine => Charged THR tRNAs + PPi + AMP | cytoplasm | 6.1.1.3 | - | -
TRYTOPHAN--TRNA-LIGASE-RXN:Tryptophan--tRNA ligase | L-Tryptophan [cytoplasm] + ATP [cytoplasm] + Charged TRP tRNAs [cytoplasm] + H+ [plastid] => Charged TRP tRNAs [cytoplasm] + PPi [cytoplasm] + AMP [cytoplasm] | several | 6.1.1.4 | - | -
TYROSINE--TRNA-LIGASE-RXN:Tyrosine--tRNA ligase | H+ + L-Tyrosine + TYR_tRNAs + ATP => Charged TYR tRNAs + PPi + AMP | cytoplasm | 6.1.1.1 | - | -
VALINE--TRNA-LIGASE-RXN:Valine--tRNA ligase | H+ + ATP + L-Valine + VAL_tRNAs => Charged VAL tRNAs + AMP + PPi | cytoplasm | 6.1.1.9 | - | -

Subsystem: tRNAchargingpathway